One subsystem of Clostridium beijerinckii NCIMB 8052 (cgj-tang/MAMBO_MCMC_run), a genome-scale metabolic model of Clostridium beijerinckii NCIMB 8052: 6 reactions and 5 genes.
The model file names no subsystems; reactions are grouped by the subsystem or pathway that their identifiers have in BiGG, VMH, KEGG or MetaCyc, so a group may be only a fragment of its pathway.

1. 4-hydroxy-3-methylbut-2-enyl diphosphate reductase (NADP), reversible, EC 1.17.1.2
   1-hydroxy-2-methyl-2-(E)-butenyl 4-diphosphate + H+ + NADPH <=> Dimethylallyl diphosphate + H2O + NADP+  (cytosol)
   Genes: g.689.peg.1827

2. 1-deoxy-D-xylulose reductoisomerase, reversible, EC 1.1.1.267
   1-deoxy-D-xylulose 5-phosphate + H+ + NADPH <=> 2-C-methyl-D-erythritol 4-phosphate + NADP+  (cytosol)
   Genes: g.689.peg.574

3. isopentenyl-diphosphateNAD(P)+ oxidoreductase, EC 1.17.1.2
   1-hydroxy-2-methyl-2-(E)-butenyl 4-diphosphate + H+ + NADPH => H2O + Isopentenyl diphosphate + NADP+  (cytosol)
   Genes: g.689.peg.1827

4. geranylgeranyltranstransferase, EC 2.5.1.81
   2-trans,6-trans,10-trans-geranylgeranyl diphosphate(3-) + Isopentenyl diphosphate => all-trans-Pentaprenyl diphosphate + Diphosphate  (cytosol)
   Genes: g.689.peg.711 or g.689.peg.2119 or g.689.peg.1749

5. trans-pentaprenyltranstransferase, EC 2.5.1.90
   Isopentenyl diphosphate + all-trans-Pentaprenyl diphosphate => all-trans-Hexaprenyl diphosphate + Diphosphate  (cytosol)
   Genes: g.689.peg.711 or g.689.peg.2119 or g.689.peg.1749

6. all-trans-Heptaprenyltransferase, EC 2.5.1.90
   all-trans-Heptaprenyl diphosphate + Isopentenyl diphosphate => all-trans-Octaprenyl diphosphate + Diphosphate  (cytosol)
   Genes: g.689.peg.711

Subsystem: Terpenoid backbone biosynthesis